2-Oxocarboxylic acid metabolism - Acinetobacter pseudolwoffii XMC5X702
KEGG pathway apse01210
Organism: Acinetobacter pseudolwoffii XMC5X702 (Prokaryotes > Bacteria > other Gammaproteobacteria > Moraxellales)
Projected from a reference pathway through KEGG orthologs, so not all of it need apply to this organism.
Only part of this genome's gene assignments is listed here.
Class: Pathway map

Reactions:
  Pyruvate => (S)-2-Acetolactate. (S)-2-Acetolactate + CO2 <=> 2 Pyruvate (R00226, EC 2.2.1.6). Catalysed by acetolactate synthase I/III small subunit: ilvN (LDO52_12015).
  2-Oxobutanoate => (S)-2-Aceto-2-hydroxybutanoate. Pyruvate + 2-Oxobutanoate <=> (S)-2-Aceto-2-hydroxybutanoate + CO2 (R08648, EC 2.2.1.6). Catalysed by acetolactate synthase I/III small subunit: ilvN.
  N-Acetyl-L-glutamate => N-Acetyl-L-glutamate 5-phosphate. ATP + N-Acetyl-L-glutamate <=> ADP + N-Acetyl-L-glutamate 5-phosphate (R02649, EC 2.7.2.8). Catalysed by acetylglutamate kinase: argB (LDO52_11020).
  N-Acetyl-L-glutamate 5-phosphate => N-Acetyl-L-glutamate 5-semialdehyde. N-Acetyl-L-glutamate 5-semialdehyde + Orthophosphate + NADP+ <=> N-Acetyl-L-glutamate 5-phosphate + NADPH + H+ (R03443, EC 1.2.1.38). Catalysed by N-acetyl-gamma-glutamyl-phosphate reductase: argC (LDO52_07905).
  2-Oxoglutarate => Succinyl-CoA. 2-Oxoglutarate + CoA + NAD+ <=> Succinyl-CoA + CO2 + NADH + H+ (R08549, EC 1.2.1.105). Catalysed by dihydrolipoyl dehydrogenase: lpdA (LDO52_10140); 2-oxoglutarate dehydrogenase E2 component (dihydrolipoamide succinyltransferase): odhB (LDO52_10145).
  2-Oxoadipate => Glutaryl-CoA. 2-Oxoadipate + CoA + NAD+ <=> Glutaryl-CoA + CO2 + NADH + H+ (R01933, EC 1.2.1.-). Catalysed by dihydrolipoyl dehydrogenase: lpdA; 2-oxoglutarate dehydrogenase E2 component (dihydrolipoamide succinyltransferase): odhB.
  Pyruvate => Acetyl-CoA. Pyruvate + CoA + NAD+ <=> Acetyl-CoA + CO2 + NADH + H+ (R00209, EC 1.2.1.104). Catalysed by pyruvate dehydrogenase E1 component: aceE (LDO52_13600); dihydrolipoyl dehydrogenase: lpdA.
  3-Methyl-2-oxobutanoic acid => 2-Methylpropanoyl-CoA. 3-Methyl-2-oxobutanoic acid + CoA + NAD+ <=> 2-Methylpropanoyl-CoA + CO2 + NADH + H+ (R01210, EC 1.2.1.25). Catalysed by dihydrolipoyl dehydrogenase: lpdA.
  (S)-3-Methyl-2-oxopentanoic acid => (S)-2-Methylbutanoyl-CoA. (S)-3-Methyl-2-oxopentanoic acid + CoA + NAD+ <=> (S)-2-Methylbutanoyl-CoA + CO2 + NADH + H+ (R03171, EC 1.2.1.25). Catalysed by dihydrolipoyl dehydrogenase: lpdA.
  4-Methyl-2-oxopentanoate => 3-Methylbutanoyl-CoA. 4-Methyl-2-oxopentanoate + CoA + NAD+ <=> 3-Methylbutanoyl-CoA + CO2 + NADH + H+ (R01651, EC 1.2.1.25). Catalysed by dihydrolipoyl dehydrogenase: lpdA.

Modules complete in this genome:
  Citrate cycle, second carbon oxidation, 2-oxoglutarate => oxaloacetate (M00011)
